BT (cumbof/muODE): glycolysis II (from fructose 6-phosphate)
Organism: an organism or community that the file does not name
40 reactions and 16 genes.

1. 2-phospho-D-glycerate hydro-lyase (phosphoenolpyruvate-forming), EC 4.2.1.11
   2-Phospho-D-glycerate ⇌ H2O + Phosphoenolpyruvate  (cytosol)
   Genes: CP092641_1_2480
   KEGG R00658; MetaNetX MNXR97932

2. ATP:pyruvate 2-O-phosphotransferase, EC 2.7.1.40
   H+ + ADP + Phosphoenolpyruvate → Pyruvate + ATP  (cytosol)
   Genes: CP092641_1_704
   KEGG R00200; MetaNetX MNXR103371

3. ATP:pyruvate,water phosphotransferase, EC 2.7.9.2
   Pyruvate + H2O + ATP → 3 H+ + Phosphate + AMP + Phosphoenolpyruvate  (cytosol)
   KEGG R00199; MetaNetX MNXR103140

4. GTP:pyruvate 2-O-phosphotransferase, EC 2.7.1.40
   H+ + Phosphoenolpyruvate + GDP → Pyruvate + GTP  (cytosol)
   Genes: CP092641_1_704
   KEGG R00430; MetaNetX MNXR100460

5. CTP:pyruvate 2-O-phosphotransferase, EC 2.7.1.40
   H+ + Phosphoenolpyruvate + CDP → Pyruvate + CTP  (cytosol)
   Genes: CP092641_1_704
   KEGG R00572; MetaNetX MNXR103373

6. CTP:D-fructose-6-phosphate 1-phosphotransferase, EC 2.7.1.11
   CTP + D-fructose-6-phosphate → H+ + CDP + D-fructose-1,6-bisphosphate  (cytosol)
   Genes: CP092641_1_1239 or CP092641_1_3832 or CP092641_1_4811
   KEGG R00767; MetaNetX MNXR106674

7. D-Fructose-1,6-bisphosphate 1-phosphohydrolase, EC 3.1.3.11
   H2O + D-fructose-1,6-bisphosphate → Phosphate + D-fructose-6-phosphate  (cytosol)
   Genes: CP092641_1_3959
   KEGG R00762; MetaNetX MNXR106670

8. ATP:D-fructose-6-phosphate 1-phosphotransferase, EC 2.7.1.11
   ATP + D-fructose-6-phosphate → H+ + ADP + D-fructose-1,6-bisphosphate  (cytosol)
   Genes: CP092641_1_1239 or CP092641_1_3832 or CP092641_1_4811
   KEGG R00756; MetaNetX MNXR106666

9. D-fructose-1,6-bisphosphate D-glyceraldehyde-3-phosphate-lyase (glycerone-phosphate-forming), EC 4.1.2.13
   D-fructose-1,6-bisphosphate ⇌ Glycerone-phosphate + Glyceraldehyde3-phosphate  (cytosol)
   Genes: CP092641_1_3836 or CP092641_1_4397 or CP092641_1_4430
   KEGG R01068; MetaNetX MNXR99459

10. D-glyceraldehyde-3-phosphate aldose-ketose-isomerase, EC 5.3.1.1
   Glyceraldehyde3-phosphate ⇌ Glycerone-phosphate  (cytosol)
   Genes: CP092641_1_1824
   KEGG R01015; MetaNetX MNXR104918

11. Sedoheptulose 1,7-bisphosphate D-glyceraldehyde-3-phosphate-lyase, EC 4.1.2.13
   Sedoheptulose 1,7-bisphosphate ⇌ Glycerone-phosphate + D-Erythrose4-phosphate  (cytosol)
   Genes: CP092641_1_3836 or CP092641_1_4397 or CP092641_1_4430
   KEGG R01829; MetaNetX MNXR99461

12. D-Fructose 1-phosphate D-glyceraldehyde-3-phosphate-lyase, EC 4.1.2.13
   D-fructose-1-phosphate ⇌ Glycerone-phosphate + D-Glyceraldehyde  (cytosol)
   Genes: CP092641_1_3836 or CP092641_1_4397 or CP092641_1_4430
   KEGG R02568; MetaNetX MNXR99460

13. beta-D-fructose-1,6-bisphosphate D-glyceraldehyde-3-phosphate-lyase (glycerone-phosphate-forming), EC 4.1.2.13
   1,6-di-O-phosphonato-beta-D-fructofuranose ⇌ Glycerone-phosphate + Glyceraldehyde3-phosphate  (cytosol)
   Genes: CP092641_1_3836 or CP092641_1_4397 or CP092641_1_4430

14. D-Glyceraldehyde-3-phosphate:NAD+ oxidoreductase(phosphorylating), EC 1.2.1.12
   Phosphate + NAD + Glyceraldehyde3-phosphate ⇌ H+ + NADH + 1,3-Bisphospho-D-glycerate  (cytosol)
   Genes: CP092641_1_2168
   KEGG R01061; MetaNetX MNXR100040

15. ATP:3-phospho-D-glycerate 1-phosphotransferase, EC 2.7.2.3
   ATP + 3-Phosphoglycerate ⇌ ADP + 1,3-Bisphospho-D-glycerate  (cytosol)
   Genes: CP092641_1_4410
   KEGG R01512; MetaNetX MNXR102538

16. 3-phospho-D-glycerate 1,2-phosphomutase, EC 5.4.2.11
   H+ + 1,3-Bisphospho-D-glycerate → DPG  (cytosol)
   Genes: CP092641_1_3835 or CP092641_1_4398
   KEGG R01662; MetaNetX MNXR107112

17. 2,3-bisphospho-D-glycerate 2-phosphohydrolase, EC 5.4.2.11
   H2O + DPG → 2 H+ + Phosphate + 3-Phosphoglycerate  (cytosol)
   Genes: CP092641_1_3835 or CP092641_1_4398

18. 2-Phospho-D-glycerate 2,3-phosphomutase, EC 5.4.2.12
   2-Phospho-D-glycerate ⇌ 3-Phosphoglycerate  (cytosol)
   Genes: CP092641_1_1303 or CP092641_1_261 or CP092641_1_3835 or CP092641_1_4398
   KEGG R01518; MetaNetX MNXR102547

19. UTP:D-fructose-6-phosphate 1-phosphotransferase, EC 2.7.1.11
   UTP + D-fructose-6-phosphate → H+ + UDP + D-fructose-1,6-bisphosphate  (cytosol)
   Genes: CP092641_1_1239 or CP092641_1_3832 or CP092641_1_4811
   KEGG R00769; MetaNetX MNXR106676

20. ITP:D-fructose-6-phosphate 1-phosphotransferase, EC 2.7.1.11
   ITP + D-fructose-6-phosphate → H+ + IDP + D-fructose-1,6-bisphosphate  (cytosol)
   Genes: CP092641_1_1239 or CP092641_1_3832 or CP092641_1_4811
   KEGG R00770; MetaNetX MNXR106677

21. ITP:pyruvate 2-O-phosphotransferase, EC 2.7.1.40
   H+ + Phosphoenolpyruvate + IDP → Pyruvate + ITP  (cytosol)
   Genes: CP092641_1_704
   KEGG R00724; MetaNetX MNXR103374

22. ITP:Sedoheptulose 7-phosphate 1-phosphotransferase, EC 2.7.1.11
   ITP + Sedoheptulose7-phosphate → H+ + IDP + Sedoheptulose 1,7-bisphosphate  (cytosol)
   Genes: CP092641_1_1239 or CP092641_1_3832 or CP092641_1_4811

23. ITP:D-Tagatose 6-phosphate 1-phosphotransferase, EC 2.7.1.11
   ITP + D-Tagatose 6-phosphate → H+ + IDP + D-Tagatose 1,6-biphosphate  (cytosol)
   Genes: CP092641_1_1239 or CP092641_1_3832 or CP092641_1_4811
   KEGG R03239; MetaNetX MNXR108041

24. ITP:D-fructose-6-phosphate 1-phosphotransferase, EC 2.7.1.11
   ITP + 6-O-phosphonato-beta-D-fructofuranose → H+ + IDP + 1,6-di-O-phosphonato-beta-D-fructofuranose  (cytosol)
   Genes: CP092641_1_1239 or CP092641_1_3832 or CP092641_1_4811

25. beta-D-Fructose 1,6-bisphosphate 1-phosphohydrolase, EC 3.1.3.11
   H2O + 1,6-di-O-phosphonato-beta-D-fructofuranose → Phosphate + 6-O-phosphonato-beta-D-fructofuranose  (cytosol)
   Genes: CP092641_1_3959

26. CTP:D-fructose-6-phosphate 1-phosphotransferase, EC 2.7.1.11
   CTP + 6-O-phosphonato-beta-D-fructofuranose → H+ + CDP + 1,6-di-O-phosphonato-beta-D-fructofuranose  (cytosol)
   Genes: CP092641_1_1239 or CP092641_1_3832 or CP092641_1_4811

27. Fructose-bisphosphatase, EC 3.1.3.11
   H2O + 1,6-di-O-phosphonato-beta-D-fructofuranose → Phosphate + D-fructose-6-phosphate  (cytosol)
   Genes: CP092641_1_3959

28. UTP:D-fructose-6-phosphate 1-phosphotransferase, EC 2.7.1.11
   UTP + 6-O-phosphonato-beta-D-fructofuranose → H+ + UDP + 1,6-di-O-phosphonato-beta-D-fructofuranose  (cytosol)
   Genes: CP092641_1_1239 or CP092641_1_3832 or CP092641_1_4811

29. ATP:D-fructose-6-phosphate 1-phosphotransferase, EC 2.7.1.11
   ATP + 6-O-phosphonato-beta-D-fructofuranose → H+ + ADP + 1,6-di-O-phosphonato-beta-D-fructofuranose  (cytosol)
   Genes: CP092641_1_1239 or CP092641_1_3832 or CP092641_1_4811

30. CTP:Sedoheptulose 7-phosphate 1-phosphotransferase, EC 2.7.1.11
   CTP + Sedoheptulose7-phosphate → H+ + CDP + Sedoheptulose 1,7-bisphosphate  (cytosol)
   Genes: CP092641_1_1239 or CP092641_1_3832 or CP092641_1_4811

31. CTP:D-Tagatose 6-phosphate 1-phosphotransferase, EC 2.7.1.11
   CTP + D-Tagatose 6-phosphate → H+ + CDP + D-Tagatose 1,6-biphosphate  (cytosol)
   Genes: CP092641_1_1239 or CP092641_1_3832 or CP092641_1_4811
   KEGG R03237; MetaNetX MNXR108039

32. UTP:pyruvate 2-O-phosphotransferase, EC 2.7.1.40
   H+ + UDP + Phosphoenolpyruvate → Pyruvate + UTP  (cytosol)
   Genes: CP092641_1_704
   KEGG R00659; MetaNetX MNXR103372

33. UTP:Sedoheptulose 7-phosphate 1-phosphotransferase, EC 2.7.1.11
   UTP + Sedoheptulose7-phosphate → H+ + UDP + Sedoheptulose 1,7-bisphosphate  (cytosol)
   Genes: CP092641_1_1239 or CP092641_1_3832 or CP092641_1_4811

34. UTP:D-Tagatose 6-phosphate 1-phosphotransferase, EC 2.7.1.11
   UTP + D-Tagatose 6-phosphate → H+ + UDP + D-Tagatose 1,6-biphosphate  (cytosol)
   Genes: CP092641_1_1239 or CP092641_1_3832 or CP092641_1_4811
   KEGG R03238; MetaNetX MNXR108040

35. dATP:pyruvate 2-O-phosphotransferase, EC 2.7.1.40
   H+ + Phosphoenolpyruvate + dADP → Pyruvate + dATP  (cytosol)
   Genes: CP092641_1_704
   KEGG R01138; MetaNetX MNXR97145

36. dGTP:pyruvate 2-O-phosphotransferase, EC 2.7.1.40
   H+ + Phosphoenolpyruvate + dGDP → Pyruvate + dGTP  (cytosol)
   Genes: CP092641_1_704
   KEGG R01858; MetaNetX MNXR95613

37. NTP:pyruvate O2-phosphotransferase, EC 2.7.1.40
   H+ + Phosphoenolpyruvate + NDP → Pyruvate + NTP  (cytosol)
   Genes: CP092641_1_704
   KEGG R02320; MetaNetX MNXR107441

38. ATP:Sedoheptulose 7-phosphate 1-phosphotransferase, EC 2.7.1.11
   ATP + Sedoheptulose7-phosphate → H+ + ADP + Sedoheptulose 1,7-bisphosphate  (cytosol)
   Genes: CP092641_1_1239 or CP092641_1_3832 or CP092641_1_4811
   KEGG R01843; MetaNetX MNXR102510

39. ATP:D-tagatose-6-phosphate 1-phosphotransferase, EC 2.7.1.11
   ATP + D-Tagatose 6-phosphate → H+ + ADP + D-Tagatose 1,6-biphosphate  (cytosol)
   Genes: CP092641_1_1239 or CP092641_1_3832 or CP092641_1_4811
   KEGG R03236; MetaNetX MNXR102509

40. 3-Phospho-D-erythronate hydro-lyase, EC 4.2.1.11
   3-Phospho-D-erythronate ⇌ H2O + Phosphoenol-4-deoxy-3-tetrulosonate  (cytosol)
   Genes: CP092641_1_2480
   KEGG R04206; MetaNetX MNXR108733

Genes: CP092641_1_704, CP092641_1_2480, CP092641_1_1239, CP092641_1_3832, CP092641_1_4811, CP092641_1_3959, CP092641_1_1824, CP092641_1_2168, CP092641_1_3836, CP092641_1_4397, CP092641_1_4430, CP092641_1_4410, CP092641_1_3835, CP092641_1_4398, CP092641_1_1303, CP092641_1_261